One subsystem of Path2Models BMID000000142185, a genome-scale metabolic model of Candidatus Endolissoclinum patella L2: 9 reactions and 10 genes.
The model assigns no subsystems; reactions are grouped by the KEGG pathway of their KEGG reaction, so a group may be only a fragment of its pathway. Arrows are two-way because the pipeline did not curate directions.

- ATP + 5-phosphoribosyl diphosphate <-> diphosphate(3-) + 1-(5-phospho-D-ribosyl)-ATP in the intracellular. 1-(5-phospho-D-ribosyl)-ATP:diphosphate phospho-alpha-D-ribosyl-transferase (EC 2.4.2.17), encoded by A1OE_147 or A1OE_310.
- H(+) + diphosphate(3-) + 1-(5-phosphoribosyl)-5'-AMP <-> 1-(5-phospho-D-ribosyl)-ATP + H2O in the intracellular. Phosphoribosyl-ATP pyrophosphohydrolase (EC 3.6.1.31), encoded by A1OE_191.
- 3-(imidazol-4-yl)-2-oxopropyl phosphate(2-) + L-glutamate <-> L-histidinol phosphate(1-) + 2-oxoglutarate in the intracellular. 5-Amino-2-oxopentanoate:2-oxoglutarate aminotransferase (EC 2.6.1.9), encoded by A1OE_741.
- 3-(imidazol-4-yl)-2-oxopropyl phosphate(2-) + H2O <-> D-erythro-1-(imidazol-4-yl)glycerol 3-phosphate(2-) in the intracellular. D-erythro-1-(Imidazol-4-yl)glycerol 3-phosphate hydro-lyase (EC 4.2.1.19), encoded by A1OE_26.
- H(+) + D-erythro-1-(imidazol-4-yl)glycerol 3-phosphate(2-) + 5-amino-1-(5-phospho-D-ribosyl)imidazole-4-carboxamide(2-) + L-glutamate <-> 5-[(5-phospho-1-deoxy-D-ribulos-1-ylimino)methylamino]-1-(5-phospho-D-ribosyl)imidazole-4-carboxamide + L-glutamine zwitterion in the intracellular. R04558 (EC 2.4.2.-, 4.1.3.-), encoded by A1OE_190 or A1OE_27.
- 1-(5-phospho-D-ribosyl)-5-[(5-phospho-D-ribosylamino)methylideneamino]imidazole-4-carboxamide(4-) <-> 5-[(5-phospho-1-deoxy-D-ribulos-1-ylimino)methylamino]-1-(5-phospho-D-ribosyl)imidazole-4-carboxamide in the intracellular. N-(5'-Phospho-D-ribosylformimino)-5-amino-1- (5''-phospho-D-ribosyl)-4-imidazolecarboxamide ketol-isomerase (EC 5.3.1.16), encoded by A1OE_189.
- 1-(5-phospho-D-ribosyl)-5-[(5-phospho-D-ribosylamino)methylideneamino]imidazole-4-carboxamide(4-) <-> 1-(5-phosphoribosyl)-5'-AMP + H2O in the intracellular. 1-(5-phospho-D-ribosyl)-AMP 1,6-hydrolase (EC 3.5.4.19), encoded by A1OE_272.
- H2O + L-histidinal + NAD(+) <-> 2 H(+) + NADH(2-) + L-histidine zwitterion in the intracellular. L-histidinal:NAD+ oxidoreductase (EC 1.1.1.23), encoded by A1OE_311.
- H(+) + NADH(2-) + L-histidinal <-> L-histidinol(1+) + NAD(+) in the intracellular. L-Histidinol:NAD+ oxidoreductase (EC 1.1.1.23), encoded by A1OE_311.

Genes: A1OE_147, A1OE_310, A1OE_311, A1OE_741, A1OE_26, A1OE_189, A1OE_272, A1OE_191, A1OE_190, A1OE_27

Subsystem: Histidine metabolism